One subsystem of Path2Models BMID000000142288, a genome-scale metabolic model of Riemerella anatipestifer RA-CH-1: 12 reactions and 7 genes.
The model assigns no subsystems; reactions are grouped by the KEGG pathway of their KEGG reaction, so a group may be only a fragment of its pathway. Arrows are two-way because the pipeline did not curate directions.

- H(+) + NADH(2-) + acetoacetyl-CoA(4-) <=> (S)-3-hydroxybutanoyl-CoA(4-) + NAD(+) in the intracellular. (S)-3-Hydroxybutanoyl-CoA:NAD+ oxidoreductase (EC 1.1.1.157, 1.1.1.211, 1.1.1.35), encoded by B739_2064 or B739_1843.
- H2O + crotonoyl-CoA(4-) <=> (S)-3-hydroxybutanoyl-CoA(4-) in the intracellular. (S)-3-Hydroxybutanoyl-CoA hydro-lyase (EC 4.2.1.-, 4.2.1.116, 4.2.1.17, 4.2.1.55), encoded by B739_0452.
- H(+) + NADH(2-) + 3-oxohexanoyl-CoA <=> (S)-3-hydroxyhexanoyl-CoA + NAD(+) in the intracellular. (S)-hydroxyhexanoyl-CoA:NAD+ oxidoreductase (EC 1.1.1.211, 1.1.1.35), encoded by B739_2064.
- H(+) + NADH(2-) + 3-oxooctanoyl-CoA <=> (S)-3-hydroxyoctanoyl-CoA + NAD(+) in the intracellular. (S)-hydroxyoctanoyl-CoA:NAD+ oxidoreductase (EC 1.1.1.211, 1.1.1.35), encoded by B739_2064.
- H(+) + NADH(2-) + 3-oxodecanoyl-CoA <=> (S)-3-hydroxydecanoyl-CoA + NAD(+) in the intracellular. (S)-hydroxydecanoyl-CoA:NAD+ oxidoreductase (EC 1.1.1.211, 1.1.1.35), encoded by B739_2064.
- H(+) + NADH(2-) + 3-oxolauroyl-CoA <=> (S)-3-hydroxylauroyl-CoA + NAD(+) in the intracellular. (S)-3-hydroxydodecanoyl-CoA:NAD+ oxidoreductase (EC 1.1.1.211, 1.1.1.35), encoded by B739_2064.
- H(+) + NADH(2-) + 3-oxotetradecanoyl-CoA <=> (S)-3-hydroxytetradecanoyl-CoA + NAD(+) in the intracellular. (S)-3-Hydroxytetradecanoyl-CoA:NAD+ oxidoreductase (EC 1.1.1.211, 1.1.1.35), encoded by B739_2064.
- H(+) + NADH(2-) + 3-oxopalmitoyl-CoA(4-) <=> NAD(+) + (S)-3-hydroxypalmitoyl-CoA in the intracellular. (S)-3-Hydroxyhexadecanoyl-CoA:NAD+ oxidoreductase (EC 1.1.1.211, 1.1.1.35), encoded by B739_2064.
- CoA + 3-oxohexanoyl-CoA <=> acetyl-CoA(4-) + butanoyl-CoA in the intracellular. butanoyl-CoA:acetyl-CoA C-butanoyltransferase (EC 2.3.1.155, 2.3.1.16, 2.3.1.9), encoded by B739_1184.
- CoA + acetoacetyl-CoA(4-) <=> 2 acetyl-CoA(4-) in the intracellular. Acetyl-CoA:acetyl-CoA C-acetyltransferase (EC 2.3.1.16, 2.3.1.9), encoded by B739_1184.
- H(+) + CO(2) + crotonoyl-CoA(4-) + FADH2 <=> 2 H(+) + glutaryl-CoA(5-) + FAD in the intracellular. Glutaryl-CoA:(acceptor) 2,3-oxidoreductase (decarboxylating) (EC 1.3.8.6, 1.3.99.7), encoded by B739_1751.
- diphosphate(3-) + AMP + palmitoyl-CoA <=> palmitate + CoA + ATP in the intracellular. Palmitate:CoA ligase (AMP-forming) (EC 6.2.1.12, 6.2.1.3), encoded by B739_1237 or B739_1625.

Subsystem: Fatty acid degradation